A KEGG organism pathway
Organism: Haloferax larsenii (Prokaryotes > Archaea > Methanobacteriota > Haloferax)
Projected from a reference pathway through KEGG orthologs, so not all of it need apply to this organism.

Reaction sequence 1:
1. Pyruvate => (S)-2-Acetolactate. (S)-2-Acetolactate + CO2 <=> 2 Pyruvate (R00226, EC 2.2.1.6). Catalysed by acetolactate synthase I/II/III large subunit: ilvB (KU306_12600), KU306_18795; acetolactate synthase I/III small subunit: ilvN (KU306_12595).
2. (S)-2-Acetolactate <=> 3-Hydroxy-3-methyl-2-oxobutanoic acid (R05071, EC 1.1.1.86). Catalysed by ketol-acid reductoisomerase: ilvC (KU306_12590).
3. 3-Hydroxy-3-methyl-2-oxobutanoic acid => (R)-2,3-Dihydroxy-3-methylbutanoate. (R)-2,3-Dihydroxy-3-methylbutanoate + NADP+ <=> 3-Hydroxy-3-methyl-2-oxobutanoic acid + NADPH + H+ (R04440, EC 1.1.1.86). Catalysed by ketol-acid reductoisomerase: ilvC.
  Alternative to steps 2-3: (S)-2-Acetolactate => (R)-2,3-Dihydroxy-3-methylbutanoate. (R)-2,3-Dihydroxy-3-methylbutanoate + NADP+ <=> (S)-2-Acetolactate + NADPH + H+ (R04439, EC 1.1.1.86). Catalysed by ketol-acid reductoisomerase: ilvC.
4. (R)-2,3-Dihydroxy-3-methylbutanoate => 3-Methyl-2-oxobutanoic acid. (R)-2,3-Dihydroxy-3-methylbutanoate <=> 3-Methyl-2-oxobutanoic acid + H2O (R04441, EC 4.2.1.9). Catalysed by dihydroxy-acid dehydratase: ilvD (KU306_15425).
5. 3-Methyl-2-oxobutanoic acid <=> L-Valine. L-Valine + 2-Oxoglutarate <=> 3-Methyl-2-oxobutanoic acid + L-Glutamate (R01214, EC 2.6.1.42). Catalysed by branched-chain amino acid aminotransferase: KU306_06340, KU306_08090.
6. New starting compound: 2-Oxobutanoate => (S)-2-Aceto-2-hydroxybutanoate. Pyruvate + 2-Oxobutanoate <=> (S)-2-Aceto-2-hydroxybutanoate + CO2 (R08648, EC 2.2.1.6). Catalysed by acetolactate synthase I/II/III large subunit: ilvB, KU306_18795; acetolactate synthase I/III small subunit: ilvN.
7. (S)-2-Aceto-2-hydroxybutanoate <=> (R)-3-Hydroxy-3-methyl-2-oxopentanoate (R05069, EC 1.1.1.86). Catalysed by ketol-acid reductoisomerase: ilvC.
8. (R)-3-Hydroxy-3-methyl-2-oxopentanoate => (R)-2,3-Dihydroxy-3-methylpentanoate. (R)-2,3-Dihydroxy-3-methylpentanoate + NADP+ <=> (R)-3-Hydroxy-3-methyl-2-oxopentanoate + NADPH + H+ (R05068, EC 1.1.1.86). Catalysed by ketol-acid reductoisomerase: ilvC.
9. (R)-2,3-Dihydroxy-3-methylpentanoate => (S)-3-Methyl-2-oxopentanoic acid. (R)-2,3-Dihydroxy-3-methylpentanoate <=> (S)-3-Methyl-2-oxopentanoic acid + H2O (R05070, EC 4.2.1.9). Catalysed by dihydroxy-acid dehydratase: ilvD.
10. (S)-3-Methyl-2-oxopentanoic acid <=> L-Isoleucine. L-Isoleucine + 2-Oxoglutarate <=> (S)-3-Methyl-2-oxopentanoic acid + L-Glutamate (R02199, EC 2.6.1.42). Catalysed by branched-chain amino acid aminotransferase: KU306_06340, KU306_08090.

Reaction sequence 2:
1. Oxaloacetate + Acetyl-CoA => Citrate. Citrate + CoA <=> Acetyl-CoA + H2O + Oxaloacetate (R00351, EC 2.3.3.1, 2.3.3.5). Catalysed by citrate synthase: KU306_12505; 2-methylcitrate synthase: KU306_06910.
2. Citrate => Isocitrate. Citrate <=> cis-Aconitate + H2O (R01325, EC 4.2.1.3). Catalysed by aconitate hydratase A / 2-methylisocitrate dehydratase: KU306_02750, KU306_07260. Then: Isocitrate <=> cis-Aconitate + H2O (R01900, EC 4.2.1.3). Catalysed by aconitate hydratase A / 2-methylisocitrate dehydratase: KU306_02750, KU306_07260. Alternatively: Citrate <=> Isocitrate (R01324, EC 4.2.1.3). Catalysed by aconitate hydratase A / 2-methylisocitrate dehydratase: KU306_02750, KU306_07260.
3. Isocitrate => 2-Oxoglutarate. Isocitrate + NADP+ <=> Oxalosuccinate + NADPH + H+ (R01899, EC 1.1.1.42). Catalysed by isocitrate dehydrogenase: icd (KU306_15735). Then: Oxalosuccinate <=> 2-Oxoglutarate + CO2 (R00268, EC 1.1.1.42). Catalysed by isocitrate dehydrogenase: icd. Alternatively: Isocitrate + NADP+ <=> 2-Oxoglutarate + CO2 + NADPH + H+ (R00267, EC 1.1.1.42). Catalysed by isocitrate dehydrogenase: icd.

Reaction sequence 3:
1. L-Glutamate => LysW-L-glutamate. L-Glutamate + alpha-Aminoadipate carrier protein LysW + ATP <=> LysW-L-glutamate + ADP + Orthophosphate (R10929, EC 6.3.2.60). Catalysed by glutamate---[amino group carrier protein] ligase: lysX (KU306_04870).
2. LysW-L-glutamate => LysW-L-glutamyl 5-phosphate. LysW-L-glutamate + ATP <=> LysW-L-glutamyl 5-phosphate + ADP (R10930, EC 2.7.2.19). Catalysed by [amino group carrier protein]-L-2-aminoadipate/L-glutamate 6-kinase: KU306_04860.
3. LysW-L-glutamyl 5-phosphate => LysW-L-glutamate 5-semialdehyde. LysW-L-glutamyl 5-phosphate + NADPH + H+ <=> LysW-L-glutamate 5-semialdehyde + NADP+ + Orthophosphate (R10931, EC 1.2.1.106). Catalysed by [amino group carrier protein]-6-phospho-L-2-aminoadipate/5-phospho-L-glutamate reductase: argC (KU306_04865).
4. LysW-L-glutamate 5-semialdehyde => LysW-L-ornithine. LysW-L-glutamate 5-semialdehyde + L-Glutamate <=> LysW-L-ornithine + 2-Oxoglutarate (R10932, EC 2.6.1.-). Catalysed by [amino-group carrier protein]-gamma-(L-lysyl/L-ornithyl)-L-glutamate aminotransferase: KU306_04855.
5. LysW-L-ornithine => L-Ornithine. LysW-L-ornithine + H2O <=> L-Ornithine + alpha-Aminoadipate carrier protein LysW (R10933, EC 3.5.1.132). Catalysed by [amino group carrier protein]-lysine/ornithine hydrolase: KU306_04850.

Reaction sequence 4:
1. Pyruvate => (R)-2-Methylmalate. Acetyl-CoA + Pyruvate + H2O <=> (R)-2-Methylmalate + CoA (R07399, EC 2.3.3.21). Catalysed by (R)-citramalate synthase: KU306_07810.
2. (R)-2-Methylmalate => 2-Methylmaleate. (R)-2-Methylmalate <=> 2-Methylmaleate + H2O (R03896, EC 4.2.1.35). Catalysed by 3-isopropylmalate/(R)-2-methylmalate dehydratase large subunit: leuC (KU306_12580); 3-isopropylmalate/(R)-2-methylmalate dehydratase small subunit: leuD (KU306_12575).
3. 2-Methylmaleate => D-erythro-3-Methylmalate. 2-Methylmaleate + H2O <=> D-erythro-3-Methylmalate (R03898, EC 4.2.1.35). Catalysed by 3-isopropylmalate/(R)-2-methylmalate dehydratase large subunit: leuC; 3-isopropylmalate/(R)-2-methylmalate dehydratase small subunit: leuD.
4. D-erythro-3-Methylmalate => 2-Oxobutanoate. 2-Oxobutanoate + CO2 + NADH + H+ <=> D-erythro-3-Methylmalate + NAD+ (R00994, EC 1.1.1.85). Catalysed by 3-isopropylmalate dehydrogenase: leuB (KU306_12570).

Reaction sequence 5:
1. 3-Methyl-2-oxobutanoic acid + Acetyl-CoA => alpha-Isopropylmalate. alpha-Isopropylmalate + CoA <=> Acetyl-CoA + 3-Methyl-2-oxobutanoic acid + H2O (R01213, EC 2.3.3.13). Catalysed by 2-isopropylmalate synthase: KU306_12605.
2. alpha-Isopropylmalate => (2R,3S)-3-Isopropylmalate. alpha-Isopropylmalate <=> 2-Isopropylmaleate + H2O (R03968, EC 4.2.1.33). Catalysed by 3-isopropylmalate/(R)-2-methylmalate dehydratase large subunit: leuC; 3-isopropylmalate/(R)-2-methylmalate dehydratase small subunit: leuD. Then: (2R,3S)-3-Isopropylmalate <=> 2-Isopropylmaleate + H2O (R04001, EC 4.2.1.33). Catalysed by 3-isopropylmalate/(R)-2-methylmalate dehydratase large subunit: leuC; 3-isopropylmalate/(R)-2-methylmalate dehydratase small subunit: leuD.
3. (2R,3S)-3-Isopropylmalate => 4-Methyl-2-oxopentanoate. (2R,3S)-3-Isopropylmalate + NAD+ <=> (2S)-2-Isopropyl-3-oxosuccinate + NADH + H+ (R04426, EC 1.1.1.85). Catalysed by 3-isopropylmalate dehydrogenase: leuB. Then: 4-Methyl-2-oxopentanoate + CO2 <=> (2S)-2-Isopropyl-3-oxosuccinate (R01652). Non-enzymatic.

Reaction sequence 6 (genes listed for only part of it):
1. L-2-Aminoadipate => LysW-gamma-L-alpha-aminoadipate. Reaction R09775. No gene is listed for this step.
2. LysW-gamma-L-alpha-aminoadipate => LysW-gamma-L-alpha-aminoadipyl 6-phosphate. LysW-gamma-L-alpha-aminoadipate + ATP <=> LysW-gamma-L-alpha-aminoadipyl 6-phosphate + ADP (R09776, EC 2.7.2.17). Catalysed by [amino group carrier protein]-L-2-aminoadipate/L-glutamate 6-kinase: KU306_04860.
3. LysW-gamma-L-alpha-aminoadipyl 6-phosphate => LysW-gamma-L-alpha-aminoadipate 6-semialdehyde. LysW-gamma-L-alpha-aminoadipyl 6-phosphate + NADPH + H+ <=> LysW-gamma-L-alpha-aminoadipate 6-semialdehyde + NADP+ + Orthophosphate (R09777, EC 1.2.1.103). Catalysed by [amino group carrier protein]-6-phospho-L-2-aminoadipate/5-phospho-L-glutamate reductase: argC.
4. LysW-gamma-L-alpha-aminoadipate 6-semialdehyde => LysW-gamma-L-lysine. LysW-gamma-L-alpha-aminoadipate 6-semialdehyde + L-Glutamate <=> LysW-gamma-L-lysine + 2-Oxoglutarate (R09778, EC 2.6.1.118). Catalysed by [amino-group carrier protein]-gamma-(L-lysyl/L-ornithyl)-L-glutamate aminotransferase: KU306_04855.
5. LysW-gamma-L-lysine => L-Lysine. LysW-gamma-L-lysine + H2O <=> L-Lysine + alpha-Aminoadipate carrier protein LysW (R09779, EC 3.5.1.130). Catalysed by [amino group carrier protein]-lysine/ornithine hydrolase: KU306_04850.

Reaction sequence 7 (genes listed for only part of it):
1. L-Aspartate => 4-Phospho-L-aspartate. ATP + L-Aspartate <=> ADP + 4-Phospho-L-aspartate (R00480, EC 2.7.2.4). Catalysed by aspartate kinase: KU306_04685.
2. 4-Phospho-L-aspartate => L-Aspartate 4-semialdehyde. L-Aspartate 4-semialdehyde + Orthophosphate + NADP+ <=> 4-Phospho-L-aspartate + NADPH + H+ (R02291, EC 1.2.1.11). Catalysed by aspartate-semialdehyde dehydrogenase: asd (KU306_00595).
3. L-Aspartate 4-semialdehyde => L-2,4-Diaminobutanoate. L-Glutamate + L-Aspartate 4-semialdehyde <=> 2-Oxoglutarate + L-2,4-Diaminobutanoate (R06977, EC 2.6.1.76). Catalysed by diaminobutyrate-2-oxoglutarate transaminase: KU306_16090.
4. L-2,4-Diaminobutanoate => N(gamma)-Acetyldiaminobutyrate. Reaction R06978. No gene is listed for this step.
5. N(gamma)-Acetyldiaminobutyrate => Ectoine. Reaction R06979. No gene is listed for this step.

Further reactions:
  N-Acetylornithine => L-Ornithine. N-Acetylornithine + H2O <=> Acetate + L-Ornithine (R00669, EC 3.5.1.16). Catalysed by acetylornithine deacetylase: KU306_03430, KU306_06680.
  Links 2-Oxoglutarate + L-Phenylalanine and L-Glutamate + Phenylpyruvate. L-Phenylalanine + 2-Oxoglutarate <=> Phenylpyruvate + L-Glutamate (R00694, EC 2.6.1.1). Catalysed by aspartate aminotransferase: KU306_09470, KU306_13070, KU306_16230.
  Links 2-Oxoglutarate + L-Tyrosine and L-Glutamate + 3-(4-Hydroxyphenyl)pyruvate. L-Tyrosine + 2-Oxoglutarate <=> 3-(4-Hydroxyphenyl)pyruvate + L-Glutamate (R00734, EC 2.6.1.1). Catalysed by aspartate aminotransferase: KU306_09470, KU306_13070, KU306_16230.
  2-Oxoglutarate => Succinyl-CoA. 2 Reduced ferredoxin + Succinyl-CoA + CO2 + 2 H+ <=> 2 Oxidized ferredoxin + 2-Oxoglutarate + CoA (R01197, EC 1.2.7.11, 1.2.7.3). Catalysed by 2-oxoglutarate/2-oxoacid ferredoxin oxidoreductase subunit alpha: KU306_09065; 2-oxoglutarate/2-oxoacid ferredoxin oxidoreductase subunit beta: KU306_09060.
  2-Oxoglutarate => Succinyl-CoA. 2-Oxoglutarate + CoA + NAD+ <=> Succinyl-CoA + CO2 + NADH + H+ (R08549, EC 1.2.1.105). Catalysed by dihydrolipoyl dehydrogenase: lpdA (KU306_04340).
  2-Oxoadipate => Glutaryl-CoA. 2-Oxoadipate + CoA + NAD+ <=> Glutaryl-CoA + CO2 + NADH + H+ (R01933, EC 1.2.1.-). Catalysed by dihydrolipoyl dehydrogenase: lpdA.
  Pyruvate => Acetyl-CoA. Pyruvate + CoA + NAD+ <=> Acetyl-CoA + CO2 + NADH + H+ (R00209, EC 1.2.1.104). Catalysed by pyruvate dehydrogenase E1 component subunit alpha: KU306_02000, pdhA (KU306_04325), pdhA (KU306_16225); pyruvate dehydrogenase E1 component subunit beta: KU306_04330, KU306_16220; dihydrolipoyl dehydrogenase: lpdA; pyruvate dehydrogenase E2 component (dihydrolipoyllysine-residue acetyltransferase): KU306_04335.
  Pyruvate => Acetyl-CoA. 2 Reduced ferredoxin + Acetyl-CoA + CO2 + 2 H+ <=> 2 Oxidized ferredoxin + Pyruvate + CoA (R01196, EC 1.2.7.1, 1.2.7.11). Catalysed by pyruvate ferredoxin oxidoreductase alpha subunit: KU306_11280; pyruvate ferredoxin oxidoreductase beta subunit: KU306_11275; 2-oxoglutarate/2-oxoacid ferredoxin oxidoreductase subunit alpha: KU306_09065; 2-oxoglutarate/2-oxoacid ferredoxin oxidoreductase subunit beta: KU306_09060.
  3-Methyl-2-oxobutanoic acid => 2-Methylpropanoyl-CoA. 3-Methyl-2-oxobutanoic acid + CoA + NAD+ <=> 2-Methylpropanoyl-CoA + CO2 + NADH + H+ (R01210, EC 1.2.1.25). Catalysed by dihydrolipoyl dehydrogenase: lpdA.
  2-Oxobutanoate => Propanoyl-CoA. 2 Oxidized ferredoxin + 2-Oxobutanoate + CoA <=> 2 Reduced ferredoxin + Propanoyl-CoA + CO2 + 2 H+ (R01199, EC 1.2.7.1). Catalysed by pyruvate ferredoxin oxidoreductase alpha subunit: KU306_11280; pyruvate ferredoxin oxidoreductase beta subunit: KU306_11275.
  2-Oxobutanoate <=> (S)-2-Aminobutanoate. (S)-2-Aminobutanoate + 2-Oxoglutarate <=> 2-Oxobutanoate + L-Glutamate (R10991, EC 2.6.1.42). Catalysed by branched-chain amino acid aminotransferase: KU306_06340, KU306_08090.
  (S)-3-Methyl-2-oxopentanoic acid => (S)-2-Methylbutanoyl-CoA. (S)-3-Methyl-2-oxopentanoic acid + CoA + NAD+ <=> (S)-2-Methylbutanoyl-CoA + CO2 + NADH + H+ (R03171, EC 1.2.1.25). Catalysed by dihydrolipoyl dehydrogenase: lpdA.
  Oxaloacetate <=> L-Aspartate. L-Aspartate + 2-Oxoglutarate <=> Oxaloacetate + L-Glutamate (R00355, EC 2.6.1.1). Catalysed by aspartate aminotransferase: KU306_09470, KU306_13070, KU306_16230.
  alpha-Isopropylmalate => (2R,3S)-3-Isopropylmalate. (2R,3S)-3-Isopropylmalate <=> alpha-Isopropylmalate (R10170, EC 4.2.1.33). Catalysed by 3-isopropylmalate/(R)-2-methylmalate dehydratase large subunit: leuC; 3-isopropylmalate/(R)-2-methylmalate dehydratase small subunit: leuD.
  (2R,3S)-3-Isopropylmalate => 4-Methyl-2-oxopentanoate. (2R,3S)-3-Isopropylmalate + NAD+ <=> 4-Methyl-2-oxopentanoate + CO2 + NADH + H+ (R10052, EC 1.1.1.85). Catalysed by 3-isopropylmalate dehydrogenase: leuB.
  4-Methyl-2-oxopentanoate <=> L-Leucine. L-Leucine + 2-Oxoglutarate <=> 4-Methyl-2-oxopentanoate + L-Glutamate (R01090, EC 2.6.1.42). Catalysed by branched-chain amino acid aminotransferase: KU306_06340, KU306_08090.
  4-Methyl-2-oxopentanoate => 3-Methylbutanoyl-CoA. 4-Methyl-2-oxopentanoate + CoA + NAD+ <=> 3-Methylbutanoyl-CoA + CO2 + NADH + H+ (R01651, EC 1.2.1.25). Catalysed by dihydrolipoyl dehydrogenase: lpdA.
  L-Alanine <=> Pyruvate. L-Alanine + Glyoxylate <=> Pyruvate + Glycine (R00369, EC 2.6.1.44). Catalysed by alanine-glyoxylate transaminase / serine-glyoxylate transaminase / serine-pyruvate transaminase: KU306_15220.
  2-(2'-Methylthio)ethylmalic acid <=> 3-(2'-Methylthio)ethylmalic acid (R08620, EC 4.2.1.170). Catalysed by 3-isopropylmalate/(R)-2-methylmalate dehydratase large subunit: leuC.
  Links 2-Oxo-5-methylthiopentanoic acid and Homomethionine. 2-Oxo-5-methylthiopentanoic acid + L-Amino acid <=> Homomethionine + 2-Oxo acid (R08622, EC 2.6.1.-). Catalysed by branched-chain amino acid aminotransferase: KU306_06340, KU306_08090.
  2-(3'-Methylthio)propylmalic acid <=> 3-(3'-Methylthio)propylmalic acid (R08624, EC 4.2.1.170). Catalysed by 3-isopropylmalate/(R)-2-methylmalate dehydratase large subunit: leuC.
  Links 2-Oxo-6-methylthiohexanoic acid and Dihomomethionine. 2-Oxo-6-methylthiohexanoic acid + L-Amino acid <=> Dihomomethionine + 2-Oxo acid (R08626, EC 2.6.1.-). Catalysed by branched-chain amino acid aminotransferase: KU306_06340, KU306_08090.
  2-(4'-Methylthio)butylmalic acid <=> 3-(4'-Methylthio)butylmalic acid (R08628, EC 4.2.1.170). Catalysed by 3-isopropylmalate/(R)-2-methylmalate dehydratase large subunit: leuC.
  2-(5'-Methylthio)pentylmalic acid <=> 3-(5'-Methylthio)pentylmalic acid (R08634, EC 4.2.1.170). Catalysed by 3-isopropylmalate/(R)-2-methylmalate dehydratase large subunit: leuC.
  2-(6'-Methylthio)hexylmalic acid <=> 3-(6'-Methylthio)hexylmalic acid (R08641, EC 4.2.1.170). Catalysed by 3-isopropylmalate/(R)-2-methylmalate dehydratase large subunit: leuC.
  2-(7'-Methylthio)heptylmalic acid <=> 3-(7'-Methylthio)heptylmalic acid (R08645, EC 4.2.1.170). Catalysed by 3-isopropylmalate/(R)-2-methylmalate dehydratase large subunit: leuC.

This pathway is 2-Oxocarboxylic acid metabolism - Haloferax larsenii.
KEGG pathway hls01210
Class: Pathway map

Modules complete in this genome:
  Valine/isoleucine biosynthesis, pyruvate => valine / 2-oxobutanoate => isoleucine (M00019)
  Citrate cycle, first carbon oxidation, oxaloacetate => 2-oxoglutarate (M00010)
  Citrate cycle, second carbon oxidation, 2-oxoglutarate => oxaloacetate (M00011)
  Ornithine biosynthesis, mediated by LysW, glutamate => ornithine (M00763)
  Isoleucine biosynthesis, pyruvate => 2-oxobutanoate (M00535)
  Leucine biosynthesis, 2-oxoisovalerate => 2-oxoisocaproate (M00432)
  Pyruvate oxidation, pyruvate => acetyl-CoA (M00307)
